A KEGG organism pathway
Organism: Campylobacter jejuni 32488 (Prokaryotes > Bacteria > Campylobacterota > Campylobacter)
Derived from the reference map by orthology, which does not show that the pathway is active here.

## Reaction sequence 1
(1) Acetyl-CoA <=> Acetyl phosphate. Acetyl-CoA + Orthophosphate <=> CoA + Acetyl phosphate (R00230, EC 2.3.1.8). Catalysed by phosphate acetyltransferase: M635_07770.
(2) Acetyl phosphate <=> Acetate. ATP + Acetate <=> ADP + Acetyl phosphate (R00315, EC 2.7.2.1). Catalysed by acetate kinase: M635_07775.

## Further reactions
- Pyruvate <=> Acetyl-CoA. 2 Reduced ferredoxin + Acetyl-CoA + CO2 + 2 H+ <=> 2 Oxidized ferredoxin + Pyruvate + CoA (R01196, EC 1.2.7.1, 1.2.7.11). Catalysed by 2-oxoglutarate/2-oxoacid ferredoxin oxidoreductase subunit alpha: M635_07025; 2-oxoglutarate/2-oxoacid ferredoxin oxidoreductase subunit beta: M635_07030; pyruvate-ferredoxin/flavodoxin oxidoreductase: M635_03075.
- Pyruvate <=> Acetyl-CoA. Pyruvate + CoA + Oxidized flavodoxin <=> Acetyl-CoA + CO2 + Reduced flavodoxin (R10866, EC 1.2.8.1). Catalysed by pyruvate-ferredoxin/flavodoxin oxidoreductase: M635_03075.
- (S)-Malate <=> Pyruvate + CO2. (S)-Malate + NADP+ <=> Pyruvate + CO2 + NADPH + H+ (R00216, EC 1.1.1.40). Catalysed by malate dehydrogenase (oxaloacetate-decarboxylating)(NADP+): M635_02130.
- Oxaloacetate <=> (S)-Malate. (S)-Malate + NAD+ <=> Oxaloacetate + NADH + H+ (R00342, EC 1.1.1.37). Catalysed by malate dehydrogenase: M635_07005.
- Phosphoenolpyruvate => Pyruvate. ATP + Pyruvate <=> ADP + Phosphoenolpyruvate (R00200, EC 2.7.1.40). Catalysed by pyruvate kinase: M635_06270.
- Acetate <=> Acetyl adenylate. ATP + Acetate <=> Diphosphate + Acetyl adenylate (R00316, EC 6.2.1.1). Catalysed by acetyl-CoA synthetase: M635_03350.
- Acetyl adenylate <=> Acetyl-CoA. Acetyl adenylate + CoA <=> AMP + Acetyl-CoA (R00236, EC 6.2.1.1). Catalysed by acetyl-CoA synthetase: M635_03350.
- Pyruvate => Oxaloacetate. ATP + Pyruvate + HCO3- <=> ADP + Orthophosphate + Oxaloacetate (R00344, EC 6.4.1.1). Catalysed by pyruvate carboxylase subunit A: M635_00650; pyruvate carboxylase subunit B: M635_00125.
- Acetyl-CoA => Malonyl-CoA. ATP + Acetyl-CoA + HCO3- <=> ADP + Orthophosphate + Malonyl-CoA (R00742, EC 6.4.1.2). Catalysed by acetyl-CoA carboxylase, biotin carboxylase subunit: M635_02145; acetyl-CoA carboxylase carboxyl transferase subunit alpha: M635_06560; acetyl-CoA carboxylase carboxyl transferase subunit beta: M635_04980; acetyl-CoA carboxylase biotin carboxyl carrier protein: M635_02150.
- Acetyl-CoA => alpha-Isopropylmalate. alpha-Isopropylmalate + CoA <=> Acetyl-CoA + 3-Methyl-2-oxobutanoic acid + H2O (R01213, EC 2.3.3.13). Catalysed by 2-isopropylmalate synthase: M635_04310, M635_07065.
- (R)-Lactate => Pyruvate. (R)-Lactate + Acceptor <=> Pyruvate + Reduced acceptor (R00297, EC 1.1.99.6). Catalysed by D-lactate dehydrogenase: M635_03595.
- Oxaloacetate <=> Phosphoenolpyruvate. ATP + Oxaloacetate <=> ADP + Phosphoenolpyruvate + CO2 (R00341, EC 4.1.1.49). Catalysed by phosphoenolpyruvate carboxykinase (ATP): M635_00120.
- Phosphoenolpyruvate => Pyruvate. Nucleoside triphosphate + Pyruvate <=> NDP + Phosphoenolpyruvate (R02320, EC 2.7.1.40). Catalysed by pyruvate kinase: M635_06270.
- (S)-Malate <=> Fumarate. (S)-Malate <=> Fumarate + H2O (R01082, EC 4.2.1.2). Catalysed by fumarate hydratase, class II: fumC (M635_02520).
- Fumarate => Succinate. Quinone + Succinate <=> Hydroquinone + Fumarate (R02164, EC 1.3.5.1). Catalysed by succinate dehydrogenase flavoprotein subunit: M635_06355; succinate dehydrogenase iron-sulfur subunit: frdB (M635_06360); succinate dehydrogenase subunit C: M635_06350.
- (S)-Malate <=> Oxaloacetate. (S)-Malate + FAD <=> Oxaloacetate + FADH2 (R01257, EC 1.1.5.4). Catalysed by malate dehydrogenase (quinone): M635_06275.
- (S)-Lactate <=> Pyruvate. (S)-Lactate + NAD+ <=> Pyruvate + NADH + H+ (R00703, EC 1.1.1.27). Catalysed by L-lactate dehydrogenase: M635_01525.
- Ethanol <=> Acetaldehyde. Ethanol + NADP+ <=> Acetaldehyde + NADPH + H+ (R00746, EC 1.1.1.2). Catalysed by alcohol dehydrogenase (NADP+): M635_03405.
- (R)-S-Lactoylglutathione => (R)-Lactate. (R)-S-Lactoylglutathione + H2O <=> Glutathione + (R)-Lactate (R01736, EC 3.1.2.6). Catalysed by hydroxyacylglutathione hydrolase: M635_08345.
- Methylglyoxal => Pyruvate. Methylglyoxal + NAD+ + H2O <=> Pyruvate + NADH + H+ (R00203, EC 1.2.1.22). Catalysed by lactaldehyde dehydrogenase / glycolaldehyde dehydrogenase: M635_06805.
- (S)-Lactaldehyde => (S)-Lactate. (S)-Lactaldehyde + NAD+ + H2O <=> (S)-Lactate + NADH + H+ (R01446, EC 1.2.1.22). Catalysed by lactaldehyde dehydrogenase / glycolaldehyde dehydrogenase: M635_06805.

## Other genes on the map
- M635_04465: fumarylacetoacetase [K29029; EC 5.3.2.2]

This pathway is Pyruvate metabolism - Campylobacter jejuni 32488.
KEGG pathway cjz00620
Class: Metabolism > Carbohydrate metabolism

## Modules complete in this genome
- Phosphate acetyltransferase-acetate kinase pathway, acetyl-CoA => acetate (M00579)
- Pyruvate oxidation, pyruvate => acetyl-CoA (M00307)
